KT2440-Final (SBRG/Pseudomonas_putida_GEMs): Propanoate metabolism
Organism: Pseudomonas putida KT2440
4 reactions and 3 genes.
The model file names no subsystems; reactions are grouped by the subsystem or pathway that their identifiers have in BiGG, VMH, KEGG or MetaCyc, so a group may be only a fragment of its pathway.

1. acetoacetyl CoA synthetase, EC 6.2.1.16
   Acetoacetate + ATP + CoA -> Acetoacetyl-CoA + AMP + Diphosphate  (cytosol)
   Genes: aacs

2. acetyl CoA synthase propionate, EC 6.2.1.1
   ATP + CoA + Propionate (n-C3:0) -> AMP + Propanoyl-CoA + Diphosphate  (cytosol)
   Genes: prpE

3. S Methylmalonate semialdehydeNAD oxidoreductase CoA propanoylating, EC 1.2.1.27
   CoA + (S)-Methylmalonate semialdehyde + NAD+ -> CO2 + NADH + Propanoyl-CoA  (cytosol)
   Genes: mmsA-II

4. 2 HydroxybutyrateNAD oxidoreductase, EC 1.1.1.27
   2 Hydroxybutyrate + NAD+ <-> 2-Oxobutanoate + H+ + NADH  (cytosol)

Genes: aacs, prpE, mmsA-II